F_nucleatum_subsp_vincentii (behzadk/ParaGEM): Transport, Outer Membrane Porin
Organism: an organism or community that the file does not name
61 reactions and 3 genes.
The model file names no subsystems; reactions are grouped by the subsystem or pathway that their identifiers have in BiGG, VMH, KEGG or MetaCyc, so a group may be only a fragment of its pathway.

- Acetoacetate [extracellular space] <=> Acetoacetate [periplasm]. Acetoacetate transport via diffusion (extracellular to periplasm), no gene assigned.
- N-Acetyl-D-glucosamine [extracellular space] <=> N-Acetyl-D-glucosamine [periplasm]. N-Acetyl-D-glucosamine transport via diffusion (extracellular to periplasm), no gene assigned.
- Acetate [extracellular space] <=> Acetate [periplasm]. Acetate transport via diffusion (extracellular to periplasm), encoded by EAA23533_1 or EAA24326_1.
- Adenine [extracellular space] <=> Adenine [periplasm]. Adenine transport via diffusion (extracellular to periplasm), no gene assigned.
- D-Alanyl-D-alanine [extracellular space] <=> D-Alanyl-D-alanine [periplasm]. D-alanyl-D-alanine (DalaDala) transport via diffusion (extracellular to periplasm), no gene assigned.
- L-Alanine [extracellular space] <=> L-Alanine [periplasm]. L-alanine transport via diffusion (extracellular to periplasm), no gene assigned.
- L-Asparagine [extracellular space] <=> L-Asparagine [periplasm]. L-asparagine transport via diffusion (extracellular to periplasm), no gene assigned.
- Butyrate (n-C4:0) [extracellular space] <=> Butyrate (n-C4:0) [periplasm]. Butyrate transport via diffusion (extracellular to periplasm), encoded by EAA23533_1 or EAA24326_1.
- Calcium [extracellular space] <=> Calcium [periplasm]. Calcium (Ca+2) transport via diffusion (extracellular to periplasm) (EC 3.6.3.8), encoded by EAA23533_1 or EAA24326_1.
- Cadmium [extracellular space] <=> Cadmium [periplasm]. Cadmium (Cd+2) transport via diffusion (extracellular to periplasm), encoded by EAA23533_1 or EAA24326_1.
- Cys-Gly [extracellular space] <=> Cys-Gly [periplasm]. L-Cysteinylglycine transport via diffusion (extracellular to periplasm), no gene assigned.
- Choline [extracellular space] <=> Choline [periplasm]. Choline transport via diffusion (extracellular to periplasm), no gene assigned.
- Chloride [extracellular space] <=> Chloride [periplasm]. Chloride (Cl-1) transport via diffusion (extracellular to periplasm), encoded by EAA23533_1 or EAA24326_1.
- CO2 [extracellular space] <=> CO2 [periplasm]. CO2 transport via diffusion (extracellular to periplasm), encoded by EAA23533_1 or EAA24326_1.
- Cu2+ [extracellular space] <=> Cu2+ [periplasm]. Copper (Cu+2) transport via diffusion (extracellular to periplasm), encoded by EAA23533_1 or EAA24326_1.
- L-Cysteine [extracellular space] <=> L-Cysteine [periplasm]. L-cysteine transport via diffusion (extracellular to periplasm), no gene assigned.
- D-Alanine [extracellular space] <=> D-Alanine [periplasm]. D-Alanine transport via diffusion (extracellular to periplasm), no gene assigned.
- Ethanol [extracellular space] <=> Ethanol [periplasm]. Ethanol transport via diffusion (extracellular to periplasm), encoded by EAA23533_1 or EAA24326_1.
- Fe2+ [extracellular space] <=> Fe2+ [periplasm]. Iron (II) transport via diffusion (extracellular to periplasm), encoded by EAA23533_1 or EAA24326_1.
- Fe3+ [extracellular space] <=> Fe3+ [periplasm]. Iron (III) transport via diffusion (extracellular to periplasm), encoded by EAA23533_1 or EAA24326_1.
- Formate [extracellular space] <=> Formate [periplasm]. Formate transport via diffusion (extracellular to periplasm), encoded by EAA23533_1 or EAA24326_1.
- Sn-Glycero-3-phosphocholine [extracellular space] <=> Sn-Glycero-3-phosphocholine [periplasm]. Glycero-3-phosphocholine transport via diffusion (extracellular to periplasm), no gene assigned.
- Sn-Glycero-3-phospho-1-inositol [extracellular space] <=> Sn-Glycero-3-phospho-1-inositol [periplasm]. Glycero-3-phospho-1-inositol transport via diffusion (extracellular to periplasm), no gene assigned.
- Glycerophosphoserine [extracellular space] <=> Glycerophosphoserine [periplasm]. Glycerophosphserine transport via diffusion (extracellular to periplasm), no gene assigned.
- D-Galactose [extracellular space] <=> D-Galactose [periplasm]. D-galactose transport via diffusion (extracellular to periplasm), no gene assigned.
- D-Glucose [extracellular space] <=> D-Glucose [periplasm]. Glucose transport via diffusion (extracellular to periplasm), no gene assigned.
- D-Glucuronate [extracellular space] <=> D-Glucuronate [periplasm]. D-glucuronat transport via diffusion (extracellular to periplasm), encoded by EAA23533_1 or EAA24326_1.
- L-Glutamine [extracellular space] <=> L-Glutamine [periplasm]. L-glutamine transport via diffusion (extracellular to periplasm), no gene assigned.
- Glycerol [extracellular space] <=> Glycerol [periplasm]. Glycerol transport via diffusion (extracellular to periplasm), encoded by EAA23533_1 or EAA24326_1.
- Glycine [extracellular space] <=> Glycine [periplasm]. Glycine transport via diffusion (extracellular to periplasm), no gene assigned.
- H2O [extracellular space] <=> H2O [periplasm]. H2O transport via diffusion (extracellular to periplasm), encoded by EAA23525_1 or EAA23533_1 or EAA24326_1 (can also be spontaneous).
- H2 [extracellular space] <=> H2 [periplasm]. Hydrogen transport via diffusion (extracellular to periplasm), encoded by EAA23533_1 or EAA24326_1.
- H+ [extracellular space] <=> H+ [periplasm]. Proton transport via diffusion (extracellular to periplasm), encoded by EAA23533_1 or EAA24326_1.
- Hexanoate (n-C6:0) [extracellular space] <=> Hexanoate (n-C6:0) [periplasm]. Hexanoate transport via diffusion (extracellular to periplasm), no gene assigned.
- Hypoxanthine [extracellular space] <=> Hypoxanthine [periplasm]. Hypoxanthine transport via diffusion (extracellular to periplasm), encoded by EAA23533_1 or EAA24326_1.
- L-Isoleucine [extracellular space] <=> L-Isoleucine [periplasm]. L-isoleucine transport via diffusion (extracellular to periplasm), encoded by EAA23533_1 or EAA24326_1.
- Indole [extracellular space] <=> Indole [periplasm]. Indole transport via diffusion (extracellular to periplasm), no gene assigned.
- Myo-Inositol [extracellular space] <=> Myo-Inositol [periplasm]. Inositol transport via diffusion (extracellular to periplasm), no gene assigned.
- Potassium [extracellular space] <=> Potassium [periplasm]. Potassium transport via diffusion (extracellular to periplasm), encoded by EAA23533_1 or EAA24326_1.
- L-alanine-L-glutamate [extracellular space] <=> L-alanine-L-glutamate [periplasm]. L-alanyl-L-glutamate transport via diffusion (extracellular to periplasm), no gene assigned.
- L-Leucine [extracellular space] <=> L-Leucine [periplasm]. L-leucine transport via diffusion (extracellular to periplasm), encoded by EAA23533_1 or EAA24326_1.
- L-Lysine [extracellular space] <=> L-Lysine [periplasm]. L-lysine transport via diffusion (extracellular to periplasm), encoded by EAA23533_1 or EAA24326_1.
- Methanol [extracellular space] <=> Methanol [periplasm]. Methanol transport via diffusion (extracellular to periplasm), encoded by EAA23533_1 or EAA24326_1.
- L-Methionine Sulfoxide [extracellular space] <=> L-Methionine Sulfoxide [periplasm]. L-methionine S-oxide diffusion (extracellular), no gene assigned.
- L-methionine-R-sulfoxide [extracellular space] <=> L-methionine-R-sulfoxide [periplasm]. L-methionine R-oxide diffusion (extracellular), no gene assigned.
- Magnesium [extracellular space] <=> Magnesium [periplasm]. Magnesium (Mg+2) transport via diffusion (extracellular to periplasm), encoded by EAA23533_1 or EAA24326_1.
- Sodium [extracellular space] <=> Sodium [periplasm]. Sodium transport via diffusion (extracellular to periplasm), encoded by EAA23533_1 or EAA24326_1.
- Ammonium [extracellular space] <=> Ammonium [periplasm]. Ammonia transport via diffusion (extracellular to periplasm), encoded by EAA23533_1 or EAA24326_1 (can also be spontaneous).
- Nickel [extracellular space] <=> Nickel [periplasm]. Nickel transport via diffusion (extracellular to periplasm), encoded by EAA23533_1 or EAA24326_1.
- Nitrite [extracellular space] <=> Nitrite [periplasm]. Nitrite transport via diffusion (extracellular to periplasm), encoded by EAA23533_1 or EAA24326_1.
- Nitrate [extracellular space] <=> Nitrate [periplasm]. Nitrate transport via diffusion (extracellular to periplasm), encoded by EAA23533_1 or EAA24326_1.
- Phosphate [extracellular space] <=> Phosphate [periplasm]. Phosphate transport via diffusion (extracellular to periplasm), encoded by EAA23533_1 or EAA24326_1.
- Propionate (n-C3:0) [extracellular space] <=> Propionate (n-C3:0) [periplasm]. Propionate transport via diffusion, encoded by EAA23533_1 or EAA24326_1.
- L-Prolinylglycine [extracellular space] <=> L-Prolinylglycine [periplasm]. L-Prolinylglycine transport via diffusion (extracellular to periplasm), no gene assigned.
- L-Proline [extracellular space] <=> L-Proline [periplasm]. L-proline transport via diffusion (extracellular to periplasm), no gene assigned.
- Pyruvate [extracellular space] <=> Pyruvate [periplasm]. Pyruvate transport via diffusion (extracellular to periplasm), encoded by EAA23533_1 or EAA24326_1.
- D-Ribose [extracellular space] <=> D-Ribose [periplasm]. Ribose transport via diffusion (extracellular to periplasm), no gene assigned.
- Sulfate [extracellular space] <=> Sulfate [periplasm]. Sulfate transport via diffusion (extracellular to periplasm), encoded by EAA23533_1 or EAA24326_1.
- Taurine [extracellular space] <=> Taurine [periplasm]. Taurine transport via diffusion (extracellular to periplasm), encoded by EAA23533_1 or EAA24326_1.
- L-Valine [extracellular space] <=> L-Valine [periplasm]. L-valine transport via diffusion (extracellular to periplasm), encoded by EAA23533_1 or EAA24326_1.
- Zinc [extracellular space] <=> Zinc [periplasm]. Zinc (Zn+2) transport via diffusion (extracellular to periplasm), encoded by EAA23533_1 or EAA24326_1.